Results_151012_glucose_0.25_iMM904_NADcorrected_1127_FTHFLm_YPD (tlawrence3/Tasmanian-Devil): Sterol Metabolism
Organism: Saccharomyces cerevisiae S288C
31 reactions and 20 genes.
The model file names no subsystems; reactions are grouped by the subsystem or pathway that their identifiers have in BiGG, VMH, KEGG or MetaCyc, so a group may be only a fragment of its pathway.

1. Episterol ester hydrolase  yeast specific  extracellular
   0.01 episterol ester yeast specific + H2O → 0.01 episterol + H + 0.02 Hexadecanoate n C160 + 0.655 Hexadecenoate n C161 + 0.01 hexacosanoate n C260 + 0.03 octadecanoate n C180 + 0.27 octadecenoate n C181 + 0.015 tetradecanoate n C140  (extracellular space)
   Genes: YEH2

2. Ergosterol ester hydrolase  yeast specific  extracellular
   0.01 ergosterol ester yeast specific + H2O → 0.01 Ergosterol + H + 0.02 Hexadecanoate n C160 + 0.655 Hexadecenoate n C161 + 0.01 hexacosanoate n C260 + 0.03 octadecanoate n C180 + 0.27 octadecenoate n C181 + 0.015 tetradecanoate n C140  (extracellular space)
   Genes: YEH2

3. Fecosterol ester hydrolase  yeast specific  extracellular
   0.01 fecosterol ester yeast specific + H2O → 0.01 fecosterol + H + 0.02 Hexadecanoate n C160 + 0.655 Hexadecenoate n C161 + 0.01 hexacosanoate n C260 + 0.03 octadecanoate n C180 + 0.27 octadecenoate n C181 + 0.015 tetradecanoate n C140  (extracellular space)
   Genes: YEH2

4. Lanosterol ester hydrolase  yeast specific  extracellular
   H2O + 0.01 lanosterol ester yeast specific → H + 0.02 Hexadecanoate n C160 + 0.655 Hexadecenoate n C161 + 0.01 hexacosanoate n C260 + 0.01 Lanosterol + 0.03 octadecanoate n C180 + 0.27 octadecenoate n C181 + 0.015 tetradecanoate n C140  (extracellular space)
   Genes: YEH2

5. Lanosterol synthase, EC 5.4.99.7
   S Squalene 2 3 epoxide → Lanosterol  (cytosol)
   Genes: ERG7

6. Acyl CoAlanosterol acyltransferase  yeast specific
   0.655 Hexadecenoyl CoA n C161CoA + 0.01 Hexacosanoyl CoA n C260CoA + 0.01 Lanosterol + 0.27 Octadecenoyl CoA n C181CoA + 0.02 Palmitoyl CoA n C160CoA + 0.03 Stearoyl CoA n C180CoA + 0.015 Tetradecanoyl CoA n C140CoA → Coenzyme_A + 0.01 lanosterol ester yeast specific  (cytosol)
   Genes: ARE1

7. Lanosterol ester hydrolase  yeast specific
   H2O + 0.01 lanosterol ester yeast specific → H + 0.02 Hexadecanoate n C160 + 0.655 Hexadecenoate n C161 + 0.01 hexacosanoate n C260 + 0.01 Lanosterol + 0.03 octadecanoate n C180 + 0.27 octadecenoate n C181 + 0.015 tetradecanoate n C140  (cytosol)
   Genes: TGL1 or YEH1

8. Cytochrome P450 lanosterol 14 alpha demethylase  NAD
   2 H + Lanosterol + 3 Nicotinamide adenine dinucleotide reduced + 3 O2 → 4 4 dimethylcholesta 8 14 24 trienol + Formate + 4 H2O + 3 NAD+  (cytosol)
   Genes: (CYB5 and ERG11 and MCR1) or (CBR1 and CYB5 and ERG11)

9. C 14 sterol reductase
   4 4 dimethylcholesta 8 14 24 trienol + H + Nicotinamide adenine dinucleotide phosphate reduced → 4 4 dimethylzymosterol + NADP+  (cytosol)
   Genes: ERG24

10. C 4 sterol methyl oxidase  4 4 dimethylzymosterol
   4 4 dimethylzymosterol + 3 H + 3 Nicotinamide adenine dinucleotide phosphate reduced + 3 O2 → 4 Methylzymosterol intermediate 1 + 4 H2O + 3 NADP+  (cytosol)
   Genes: ERG25

11. C 3 sterol dehydrogenase  4 methylzymosterol, EC 5.3.3.1
   4 Methylzymosterol intermediate 1 + NAD+ → 4 Methylzymosterol intermediate 2 + CO2 + H + Nicotinamide adenine dinucleotide reduced  (cytosol)
   Genes: ERG26

12. C 3 sterol keto reductase  4 methylzymosterol, EC 1.1.1.270
   4 Methylzymosterol intermediate 2 + H + Nicotinamide adenine dinucleotide phosphate reduced → 4_methylzymosterol + NADP+  (cytosol)
   Genes: ERG27

13. C 4 sterol methyl oxidase  4 methylzymosterol
   4_methylzymosterol + 3 H + 3 Nicotinamide adenine dinucleotide phosphate reduced + 3 O2 → 4 H2O + 3 NADP+ + zymosterol intermediate 1  (cytosol)
   Genes: ERG25

14. C 3 sterol dehydrogenase  zymosterol, EC 5.3.3.1
   NAD+ + zymosterol intermediate 1 → CO2 + H + Nicotinamide adenine dinucleotide reduced + zymosterol intermediate 2  (cytosol)
   Genes: ERG26

15. C 3 sterol keto reductase  zymosterol
   H + Nicotinamide adenine dinucleotide phosphate reduced + zymosterol intermediate 2 → NADP+ + zymosterol  (cytosol)
   Genes: ERG27

16. Cholestenol delta isomerase  lumped reaction, EC 5.3.3.5
   S Adenosyl L methionine + O2 + zymosterol → S Adenosyl L homocysteine + Ergosta 5 7 22 24 28 tetraen 3beta ol + 2 H2O + H  (cytosol)

17. S adenosyl methionine delta 24 sterol c methyltransferase, EC 2.1.1.41
   S Adenosyl L methionine + zymosterol → S Adenosyl L homocysteine + fecosterol + H  (cytosol)
   Genes: ERG6

18. C 8 sterol isomerase
   fecosterol → episterol  (cytosol)
   Genes: ERG2

19. C 5 sterol desaturase
   episterol + H + Nicotinamide adenine dinucleotide phosphate reduced + O2 → ergosta 5 7 24 28 trienol + 2 H2O + NADP+  (cytosol)
   Genes: ERG3

20. C 22 sterol desaturase  NADP
   ergosta 5 7 24 28 trienol + H + Nicotinamide adenine dinucleotide phosphate reduced + O2 → Ergosta 5 7 22 24 28 tetraen 3beta ol + 2 H2O + NADP+  (cytosol)
   Genes: ERG5 and NCP1

21. C 22 sterol desaturase  NAD
   ergosta 5 7 24 28 trienol + H + Nicotinamide adenine dinucleotide reduced + O2 → Ergosta 5 7 22 24 28 tetraen 3beta ol + 2 H2O + NAD+  (cytosol)
   Genes: (CBR1 and CYB5 and ERG5) or (CYB5 and ERG5 and MCR1)

22. Acyl CoAepisterol acyltransferase  yeast specific
   0.01 episterol + 0.655 Hexadecenoyl CoA n C161CoA + 0.01 Hexacosanoyl CoA n C260CoA + 0.27 Octadecenoyl CoA n C181CoA + 0.02 Palmitoyl CoA n C160CoA + 0.03 Stearoyl CoA n C180CoA + 0.015 Tetradecanoyl CoA n C140CoA → Coenzyme_A + 0.01 episterol ester yeast specific  (cytosol)
   Genes: ARE1

23. Episterol ester hydrolase  yeast specific
   0.01 episterol ester yeast specific + H2O → 0.01 episterol + H + 0.02 Hexadecanoate n C160 + 0.655 Hexadecenoate n C161 + 0.01 hexacosanoate n C260 + 0.03 octadecanoate n C180 + 0.27 octadecenoate n C181 + 0.015 tetradecanoate n C140  (cytosol)
   Genes: YEH1 or TGL1

24. Acyl CoAfecosterol acyltransferase  yeast specific
   0.01 fecosterol + 0.655 Hexadecenoyl CoA n C161CoA + 0.01 Hexacosanoyl CoA n C260CoA + 0.27 Octadecenoyl CoA n C181CoA + 0.02 Palmitoyl CoA n C160CoA + 0.03 Stearoyl CoA n C180CoA + 0.015 Tetradecanoyl CoA n C140CoA → Coenzyme_A + 0.01 fecosterol ester yeast specific  (cytosol)
   Genes: ARE1

25. Fecosterol ester hydrolase  yeast specific
   0.01 fecosterol ester yeast specific + H2O → 0.01 fecosterol + H + 0.02 Hexadecanoate n C160 + 0.655 Hexadecenoate n C161 + 0.01 hexacosanoate n C260 + 0.03 octadecanoate n C180 + 0.27 octadecenoate n C181 + 0.015 tetradecanoate n C140  (cytosol)
   Genes: TGL1 or YEH1

26. Acyl CoAzymosterol acyltransferase  yeast specific
   0.655 Hexadecenoyl CoA n C161CoA + 0.01 Hexacosanoyl CoA n C260CoA + 0.27 Octadecenoyl CoA n C181CoA + 0.02 Palmitoyl CoA n C160CoA + 0.03 Stearoyl CoA n C180CoA + 0.015 Tetradecanoyl CoA n C140CoA + 0.01 zymosterol → Coenzyme_A + 0.01 zymosterol ester yeast specific  (cytosol)
   Genes: ARE1

27. Zymosterol ester hydrolase  yeast specific
   H2O + 0.01 zymosterol ester yeast specific → H + 0.02 Hexadecanoate n C160 + 0.655 Hexadecenoate n C161 + 0.01 hexacosanoate n C260 + 0.03 octadecanoate n C180 + 0.27 octadecenoate n C181 + 0.015 tetradecanoate n C140 + 0.01 zymosterol  (cytosol)
   Genes: TGL1 or YEH1

28. Squalene synthase, EC 2.5.1.21
   2 Farnesyl_diphosphate + H + Nicotinamide adenine dinucleotide phosphate reduced → NADP+ + 2 Diphosphate + Squalene  (cytosol)
   Genes: ERG9

29. Zymosterol ester hydrolase  yeast specific  extracellular
   H2O + 0.01 zymosterol ester yeast specific → H + 0.02 Hexadecanoate n C160 + 0.655 Hexadecenoate n C161 + 0.01 hexacosanoate n C260 + 0.03 octadecanoate n C180 + 0.27 octadecenoate n C181 + 0.015 tetradecanoate n C140 + 0.01 zymosterol  (extracellular space)
   Genes: YEH2

30. Acyl CoAergosterol acyltransferase  yeast specific
   0.01 Ergosterol + 0.655 Hexadecenoyl CoA n C161CoA + 0.01 Hexacosanoyl CoA n C260CoA + 0.27 Octadecenoyl CoA n C181CoA + 0.02 Palmitoyl CoA n C160CoA + 0.03 Stearoyl CoA n C180CoA + 0.015 Tetradecanoyl CoA n C140CoA → Coenzyme_A + 0.01 ergosterol ester yeast specific  (cytosol)
   Genes: ARE1 or ARE2

31. Ergosterol ester hydrolase  yeast specific
   0.01 ergosterol ester yeast specific + H2O → 0.01 Ergosterol + H + 0.02 Hexadecanoate n C160 + 0.655 Hexadecenoate n C161 + 0.01 hexacosanoate n C260 + 0.03 octadecanoate n C180 + 0.27 octadecenoate n C181 + 0.015 tetradecanoate n C140  (cytosol)
   Genes: TGL1 or YEH1